One subsystem of AGORA2 Campylobacter ureolyticus RIGS 9880, a genome-scale metabolic model of Campylobacter ureolyticus RIGS 9880, version 2.01: 9 reactions and 8 genes.

1. glutamate-1-semialdehyde aminotransferase, EC 5.4.3.8
   L-Glutamate 1-semialdehyde <-> 5-Amino-4-oxopentanoate  (cytosol)
   Genes: CUREO_RS05885

2. Porphobilinogen Synthase, EC 4.2.1.24
   2 5-Amino-4-oxopentanoate -> 2 H2O + H+ + Porphobilinogen  (cytosol)
   Genes: CUREO_RS06455

3. Hydroxymethylbilane Synthase, EC 2.5.1.61, 4.3.1.8
   H2O + 4 Porphobilinogen -> Hydroxymethylbilane + 4 Ammonium  (cytosol)
   Genes: CUREO_RS03220

4. Uroporphyrinogen-Iii Synthase, EC 4.2.1.75
   Hydroxymethylbilane -> H2O + Uroporphyrinogen III  (cytosol)
   Genes: CUREO_RS01700

5. Uroporphyrinogen Decarboxylase (Uroporphyrinogen Iii), EC 4.1.1.37
   4 H+ + Uroporphyrinogen III -> 4 CO2 + Coproporphyrinogen III  (cytosol)
   Genes: CUREO_RS04825

6. Coproporphyrinogen Oxidase (O2 Required), EC 1.3.3.3
   Coproporphyrinogen III + 2 H+ + O2 -> 2 CO2 + 2 H2O + Protoporphyrinogen IX  (cytosol)
   Genes: CUREO_RS04045

7. protoporphyrin hydrolase, EC 1.3.3.4
   3 O2 + 2 Protoporphyrinogen IX -> 6 H2O + 2 Protoporphyrin  (cytosol)
   Genes: CUREO_RS04940

8. Ferrochelatase, Cytosol
   Fe2+ + Protoporphyrin -> 2 H+ + Protoheme  (cytosol)
   Genes: CUREO_RS02950

9. uroporphyrinogen decarboxylase (uroporphyrinogen I), EC 4.1.1.37
   UroporphyrinogenI + 4 H+ -> 4 CO2 + Coproporphyrinogen I  (cytosol)
   Genes: CUREO_RS04825

Subsystem: Heme synthesis